C2R09 (sirno/niche_expansion_data): NAD Metabolism
Organism: an organism or community that the file does not name
5 reactions and 3 genes.
The model file names no subsystems; reactions are grouped by the subsystem or pathway that their identifiers have in BiGG, VMH, KEGG or MetaCyc, so a group may be only a fragment of its pathway.

- ATP + Deamino-NAD+ + L-Glutamine + H2O → AMP + L-Glutamate + H+ + Nicotinamide adenine dinucleotide + Diphosphate in the cytosol. Nicotinate-mononucleotide adenylyltransferase (EC 6.3.5.1), encoded by SEED_fig_6666666_289153_peg_1620.
- H2O + NMN → Phosphate + N Ribosylnicotinamide C11H15N2O5 in the cytosol. Nicotinamide ribonucleotide phosphohydrolase (EC 3.1.3.5), encoded by SEED_fig_6666666_289153_peg_2216.
- Phosphate + N Ribosylnicotinamide C11H15N2O5 ⇌ H+ + Nicotinamide + Alpha-D-Ribose 1-phosphate in the cytosol. Purine nucleoside phosphorylase (EC 2.4.2.1), encoded by SEED_fig_6666666_289153_peg_1771.
- H+ + Nicotinate + Alpha-D-Ribose 1-phosphate → Phosphate + Nicotinate D-ribonucleoside in the cytosol. Nucleotide phosphatase (EC 2.4.2.1), no gene assigned.
- ATP + Nicotinate D-ribonucleoside → ADP + H+ + Nicotinate D-ribonucleotide in the cytosol. Nicotinate D-ribonucleotide synthase (ATP) (EC 2.7.1.173), encoded by SEED_fig_6666666_289153_peg_2216.

Genes: SEED_fig_6666666_289153_peg_1620, SEED_fig_6666666_289153_peg_2216, SEED_fig_6666666_289153_peg_1771